Biosynthesis of cofactors - Augochlora pura
KEGG pathway apur01240
Organism: Augochlora pura (Eukaryotes > Animals > Insects > Hymenoptera)
Projected from a reference pathway through KEGG orthologs, so not all of it need apply to this organism.
Only part of this genome's gene assignments is listed here.
Class: Pathway map

[Adenine ribonucleotide biosynthesis, IMP => ADP,ATP (module M00049, complete in this genome)]
1. IMP => N6-(1,2-Dicarboxyethyl)-AMP. GTP + IMP + L-Aspartate <=> GDP + Orthophosphate + N6-(1,2-Dicarboxyethyl)-AMP (R01135, EC 6.3.4.4). Catalysed by adenylosuccinate synthase: Adss (144478948).
2. N6-(1,2-Dicarboxyethyl)-AMP => AMP. N6-(1,2-Dicarboxyethyl)-AMP <=> Fumarate + AMP (R01083, EC 4.3.2.2). Catalysed by adenylosuccinate lyase: Adsl (144468373).
3. AMP => ADP. ATP + AMP <=> 2 ADP (R00127, EC 2.7.4.3). Catalysed by adenylate kinase: Ak6 (144472408).
4. ADP => ATP. ATP + NDP <=> ADP + Nucleoside triphosphate (R00331, EC 2.7.4.6). Catalysed by nucleoside-diphosphate kinase: Awd (144473287).

[Pyrimidine ribonucleotide biosynthesis, UMP => UDP/UTP,CDP/CTP (module M00052, partly present)]
1. UMP <=> UDP. Reaction R00158.
2. UDP <=> UTP. ATP + UDP <=> ADP + UTP (R00156, EC 2.7.4.6). Catalysed by nucleoside-diphosphate kinase: Awd.
3. UTP => CTP. ATP + UTP + Ammonia <=> ADP + Orthophosphate + CTP (R00571, EC 6.3.4.2). Catalysed by CTP synthase: Ctps (144468356). Alternatively: ATP + UTP + L-Glutamine + H2O <=> ADP + Orthophosphate + CTP + L-Glutamate (R00573, EC 6.3.4.2). Catalysed by CTP synthase: Ctps.
4. CTP <=> CDP. ATP + CDP <=> ADP + CTP (R00570, EC 2.7.4.6). Catalysed by nucleoside-diphosphate kinase: Awd.

[Further reactions]
- 5-Aminolevulinate => Porphobilinogen. 2 5-Aminolevulinate <=> Porphobilinogen + 2 H2O (R00036, EC 4.2.1.24). Catalysed by porphobilinogen synthase: Pbgs (144474521).
- Porphobilinogen => Hydroxymethylbilane. 4 Porphobilinogen + H2O <=> Hydroxymethylbilane + 4 Ammonia (R00084, EC 2.5.1.61). Catalysed by hydroxymethylbilane synthase: L(3)02640 (144475679).
- Uroporphyrinogen III => Coproporphyrinogen III. Uroporphyrinogen III <=> Coproporphyrinogen III + 4 CO2 (R03197, EC 4.1.1.37). Catalysed by uroporphyrinogen decarboxylase: Urod (144469228).
- Malonyl-[acp] methyl ester => 3-Ketoglutaryl-[acp] methyl ester. Malonyl-[acp] methyl ester + Malonyl-[acyl-carrier protein] <=> 3-Ketoglutaryl-[acp] methyl ester + CO2 + Acyl-carrier protein (R10115, EC 2.3.1.179). Catalysed by 3-oxoacyl-[acyl-carrier-protein] synthase II: 144474221.
- Glutaryl-[acp] methyl ester => 3-Ketopimeloyl-[acp] methyl ester. Glutaryl-[acp] methyl ester + Malonyl-[acyl-carrier protein] <=> 3-Ketopimeloyl-[acp] methyl ester + CO2 + Acyl-carrier protein (R10119, EC 2.3.1.179). Catalysed by 3-oxoacyl-[acyl-carrier-protein] synthase II: 144474221.
- Deamino-NAD+ => NAD+. ATP + Deamino-NAD+ + L-Glutamine + H2O <=> AMP + Diphosphate + NAD+ + L-Glutamate (R00257, EC 6.3.5.1). Catalysed by NAD+ synthase (glutamine-hydrolysing): Nadsyn (144476894).
- 2-Polyprenyl-3-methyl-6-methoxy-1,4-benzoquinone => 2-Polyprenyl-3-methyl-5-hydroxy-6-methoxy-1,4-benzoquinone. 2-Polyprenyl-3-methyl-6-methoxy-1,4-benzoquinone + NADH + Oxygen <=> 2-Polyprenyl-3-methyl-5-hydroxy-6-methoxy-1,4-benzoquinone + NAD+ + H2O (R13408, EC 1.14.13.253). Catalysed by 3-demethoxyubiquinone 3-hydroxylase (NADH): Coq7 (144469250).
- UDP-glucose => UDP-glucuronate. UDP-glucose + H2O + 2 NAD+ <=> UDP-glucuronate + 2 NADH + 2 H+ (R00286, EC 1.1.1.22). Catalysed by UDPglucose 6-dehydrogenase: Sgl (144478358).
- beta-D-Glucuronoside => D-Glucuronate. H2O + beta-D-Glucuronoside <=> D-Glucuronate + Alcohol (R01478, EC 3.2.1.31). Catalysed by beta-glucuronidase: 144471818.
- (R)-4'-Phosphopantothenoyl-L-cysteine => Pantetheine 4'-phosphate. (R)-4'-Phosphopantothenoyl-L-cysteine <=> Pantetheine 4'-phosphate + CO2 (R03269, EC 4.1.1.36). Catalysed by phosphopantothenoylcysteine decarboxylase: Ppcdc (144471634).
- L-Glutamine => Carbamoyl phosphate. 2 ATP + L-Glutamine + HCO3- + H2O <=> 2 ADP + Orthophosphate + L-Glutamate + Carbamoyl phosphate (R00575, EC 6.3.5.5). Catalysed by carbamoyl-phosphate synthase / aspartate carbamoyltransferase / dihydroorotase: Rudimentary (144467972).
- Carbamoyl phosphate => N-Carbamoyl-L-aspartate. Carbamoyl phosphate + L-Aspartate <=> Orthophosphate + N-Carbamoyl-L-aspartate (R01397, EC 2.1.3.2). Catalysed by carbamoyl-phosphate synthase / aspartate carbamoyltransferase / dihydroorotase: Rudimentary.
- N-Carbamoyl-L-aspartate => (S)-Dihydroorotate. (S)-Dihydroorotate + H2O <=> N-Carbamoyl-L-aspartate (R01993, EC 3.5.2.3). Catalysed by carbamoyl-phosphate synthase / aspartate carbamoyltransferase / dihydroorotase: Rudimentary.
- Pantothenate => D-4'-Phosphopantothenate. ATP + Pantothenate <=> ADP + D-4'-Phosphopantothenate (R03018, EC 2.7.1.33). Catalysed by type II pantothenate kinase: Fbl (144478668).
- L-Glutamate => gamma-L-Glutamyl-L-cysteine. ATP + L-Glutamate + L-Cysteine <=> ADP + Orthophosphate + gamma-L-Glutamyl-L-cysteine (R00894, EC 6.3.2.2). Catalysed by glutamate---cysteine ligase catalytic subunit: Gclc (144471220).
- 7,8-Dihydroneopterin 3'-triphosphate => 6-Pyruvoyltetrahydropterin. 7,8-Dihydroneopterin 3'-triphosphate <=> 6-Pyruvoyltetrahydropterin + Triphosphate (R04286, EC 4.2.3.12). Catalysed by 6-pyruvoyltetrahydropterin/6-carboxytetrahydropterin synthase: Purple (144475580).
- NAD+ => NADP+. ATP + NAD+ <=> ADP + NADP+ (R00104, EC 2.7.1.23). Catalysed by NAD+ kinase: 144469206.
- Enzyme N6-(dihydrolipoyl)lysine <=> Enzyme N6-(lipoyl)lysine. Enzyme N6-(dihydrolipoyl)lysine + NAD+ <=> Enzyme N6-(lipoyl)lysine + NADH + H+ (R07618, EC 1.8.1.4). Catalysed by dihydrolipoyl dehydrogenase: 144476989.
- L-Methionine => S-Adenosyl-L-methionine. Orthophosphate + Diphosphate + S-Adenosyl-L-methionine <=> ATP + L-Methionine + H2O (R00177, EC 2.5.1.6). Catalysed by S-adenosylmethionine synthetase: Sam-s (144474692).
- Nicotinate => Nicotinate D-ribonucleotide. Nicotinate D-ribonucleotide + Diphosphate + ADP + Orthophosphate <=> Nicotinate + 5-Phospho-alpha-D-ribose 1-diphosphate + ATP + H2O + H+ (R01724, EC 6.3.4.21). Catalysed by nicotinate phosphoribosyltransferase: Naprt (144471811).

[Modules complete in this genome]
- Adenine ribonucleotide biosynthesis, IMP => ADP,ATP (M00049)
